AUG15_reduced_model_CF_WT_P4_Bio141 (LewisLabUCSD/iCHO3K): INOSITOL PHOSPHATE METABOLISM
Organism: an organism or community that the file does not name
45 reactions and 94 genes.

reaction | equation | compartment | EC | gene rule | PMID
Phosphatidylinositol-3, 4, 5-Trisphosphate 3-Phosphatase | h2o + 1-phosphatidyl-1d-myo-inositol 5-phosphate(3-) → phosphate + 1-phosphatidyl-1d-myo-inositol(1-) | Golgi apparatus | - | LOC100753123 or Pten | -
Myo-Inositol-1-Phosphate Synthase | d-glucose 6-phosphate → 1d-myo-inositol 1-phosphate(2-) | cytosol | 5.5.1.4 | Isyna1 | -
myo-inositol 1-phosphatase | h2o + 1d-myo-inositol 1-phosphate(2-) → phosphate + myo-inositol | cytosol | 3.1.3.25 | Impa1 or Impa2 or Mtmr1 or Mtmr2 | -
1D-Myo-Inositol-3-Phosphate Lyase (Isomerizing) | d-glucose 6-phosphate → 1d-myo-inositol 3-phosphate(2-) | cytosol | 5.5.1.4 | Isyna1 | -
myo-inositol 3-phosphatase | h2o + 1d-myo-inositol 3-phosphate(2-) → phosphate + myo-inositol | cytosol | 3.1.3.25 | Impa1 or Impa2 | -
phosphatidylinositol-3-phosphate 3-phosphatase, nuclear | h2o + 1-phosphatidyl-1d-myo-inositol 3-phosphate(3-) → phosphate + 1-phosphatidyl-1d-myo-inositol(1-) | nucleus | - | Pten | -
phosphatidylinositol 5-kinase, nuclear | atp c10h12n5o13p3 + 1-phosphatidyl-1d-myo-inositol(1-) → proton + adp c10h12n5o10p2 + 1-phosphatidyl-1d-myo-inositol 5-phosphate(3-) | nucleus | - | Pip5k1a or Pip5k1c or LOC100750926 | -
HMR 6545 | h2o + 1-phosphatidyl-1d-myo-inositol 3,5-bisphosphate(5-) → phosphate + 1-phosphatidyl-1d-myo-inositol 3-phosphate(3-) | cytosol | - | Mtmr7 or Phpt1 or Mtmr1 or Mtmr2 or Tns2 or Nt5dc3 or Fig4 or Plppr5 or Nt5c or Sgpp1 or Ctdspl2 or Ptprq or Mtmr6 or Dusp11 or Ptpdc1 or Plpp7 or Sgpp2 or Mtmr14 or Inppl1 or Pmpca or Inpp5f or Nt5m or Plpp6 or Sacm1l or LOC100758361 | -
phosphatidylinositol 3-phosphate 4-kinase | atp c10h12n5o13p3 + 1-phosphatidyl-1d-myo-inositol 3-phosphate(3-) → proton + adp c10h12n5o10p2 + 1-phosphatidyl-1d-myo-inositol 3,4-bisphosphate(5-) | cytosol | - | LOC100750926 or Pip5k1a or Pip5k1c or Pip4k2b or Pip4k2a | -
Phosphatidylinositol-3, 4, 5-Trisphosphate 3-Phosphatase | h2o + 1-phosphatidyl-1d-myo-inositol 3,4-bisphosphate(5-) → phosphate + 1-phosphatidyl-1d-myo-inositol 4-phosphate(3-) | cytosol | 3.1.3.64, 3.1.3.67 | Pten or LOC100753123 | -
phosphatidylinositol 4-phosphate phospholipase C | h2o + 1-phosphatidyl-1d-myo-inositol 4-phosphate(3-) → proton + Diacylglycerol + 1d-myo-inositol 1,4-bisphosphate | cytosol | - | Plcz1 or Plcd3 or Plcxd2 or Plcd1 or Plce1 or Plcg2 or Plcb4 or Plcb1 or Plcb3 or Plcg1 or Plcl1 or Plcb2 or Plch2 or Plch1 or Plcd4 | -
inositol-1,4-bisphosphate 1-phosphatase | h2o + 1d-myo-inositol 1,4-bisphosphate → phosphate + 1d-myo-inositol 4-phosphate(2-) | cytosol | 3.1.3.57 | LOC100755639 or Inpp1 | -
myo-inositol 4-phosphatase | h2o + 1d-myo-inositol 4-phosphate(2-) → phosphate + myo-inositol | cytosol | 3.1.3.25 | Impa1 or Impa2 | -
phosphatidylinositol 3,4-bisphosphate 5-kinase | atp c10h12n5o13p3 + 1-phosphatidyl-1d-myo-inositol 3,4-bisphosphate(5-) → proton + adp c10h12n5o10p2 + 1-phosphatidyl-1d-myo-inositol 3,4,5-trisphosphate(7-) | cytosol | - | LOC100750926 or Pip5k1a or Pip5k1c | -
Phosphatidylinositol-3, 4, 5-Trisphosphate 3-Phosphatase | h2o + 1-phosphatidyl-1d-myo-inositol 3,4,5-trisphosphate(7-) → phosphate + 1-phosphatidyl-1d-myo-inositol 3,5-bisphosphate(5-) | cytosol | - | LOC100753123 or Pten | -
1-Phosphatidylinositol-4-Phosphate 5-Kinase | atp c10h12n5o13p3 + 1-phosphatidyl-1d-myo-inositol 3,5-bisphosphate(5-) → proton + adp c10h12n5o10p2 + 1-phosphatidyl-1d-myo-inositol 3,4,5-trisphosphate(7-) | cytosol | - | LOC100750926 or Pip5k1a or Pip5kl1 or Pip5k1c | -
phosphatidylinositol-3,4,5-trisphosphate 3-phosphatase | h2o + 1-phosphatidyl-1d-myo-inositol 3,4,5-trisphosphate(7-) → phosphate + phosphatidylinositol 4,5-bisphosphate | cytosol | - | Pten or LOC100753123 | -
phosphatidylinositol-4,5-bisphosphate 4-phosphatase | h2o + phosphatidylinositol 4,5-bisphosphate → phosphate + 1-phosphatidyl-1d-myo-inositol 5-phosphate(3-) | cytosol | - | Pip4p1 or Pip4p2 | -
Phosphatidylinositol-3, 4, 5-Trisphosphate 3-Phosphatase | h2o + 1-phosphatidyl-1d-myo-inositol 5-phosphate(3-) → phosphate + 1-phosphatidyl-1d-myo-inositol(1-) | cytosol | - | LOC100753123 or Pten | -
phosphatidylinositol 5-kinase | atp c10h12n5o13p3 + 1-phosphatidyl-1d-myo-inositol(1-) → proton + adp c10h12n5o10p2 + 1-phosphatidyl-1d-myo-inositol 5-phosphate(3-) | cytosol | - | Pip5k1a or Pip5k1c or LOC100750926 | -
phosphatidylinositol-5-phosphate 3-kinase | atp c10h12n5o13p3 + 1-phosphatidyl-1d-myo-inositol 5-phosphate(3-) → proton + adp c10h12n5o10p2 + 1-phosphatidyl-1d-myo-inositol 3,5-bisphosphate(5-) | cytosol | - | (Pik3r1 and Pik3cb) or (Pik3r5 and Pik3cg) or (Pik3r1 and Pik3ca) or Pik3c2b or Pik3c2a or (Pik3cd and Pik3r2) or (Pik3r2 and Pik3cb) or Pik3c2g or (Pik3ca and LOC100774067) or Pik3cg or (Pik3cb and LOC100774067) or (Pik3cd and Pik3r1) or (Pik3r2 and Pik3ca) or Pik3c3 or (Pik3cd and LOC100774067) | -
phosphatidylinositol-5-phosphate 4-kinase | atp c10h12n5o13p3 + 1-phosphatidyl-1d-myo-inositol 5-phosphate(3-) → proton + adp c10h12n5o10p2 + phosphatidylinositol 4,5-bisphosphate | cytosol | - | Pip4k2c or Pip4k2a or Pip4k2b | -
phosphatidylinositol-4,5-bisphosphate 5-phosphatase | h2o + phosphatidylinositol 4,5-bisphosphate → phosphate + 1-phosphatidyl-1d-myo-inositol 4-phosphate(3-) | cytosol | - | Inpp5b or Synj1 or Inpp5e or Inpp5j or Inpp5k or Synj2 or Ocrl | -
phosphatidylinositol 4,5-bisphosphate phospholipase C | h2o + phosphatidylinositol 4,5-bisphosphate → proton + Diacylglycerol + 1d myo inositol 1 4 5 trisphosphate c6h9o15p3 | cytosol | - | Plcz1 or Plcd3 or Plcxd2 or Plch1 or Plce1 or Plcg2 or Plcb4 or Plcb1 or Plcb3 or Plcg1 or Plcl1 or Plcd4 or Plcb2 or Plch2 or Plcd1 | -
inositol-1,4,5-trisphosphate 3-kinase | atp c10h12n5o13p3 + 1d myo inositol 1 4 5 trisphosphate c6h9o15p3 → proton + adp c10h12n5o10p2 + 1d myo inositol 1 3 4 5 tetrakisphosphate c6h8o18p4 | cytosol | - | Itpka or Itpkc or Itpkb | -
D-Myo-Inositol 1, 3, 4, 5-Tetrakisphosphate 3-Phosphohydrolase | h2o + 1d myo inositol 1 3 4 5 tetrakisphosphate c6h8o18p4 → phosphate + 1d myo inositol 1 4 5 trisphosphate c6h9o15p3 | cytosol | - | Minpp1 | -
inositol-1,4,5-trisphosphate 5-phosphatase | h2o + 1d myo inositol 1 4 5 trisphosphate c6h9o15p3 → phosphate + 1d-myo-inositol 1,4-bisphosphate | cytosol | - | Inpp5d or Synj1 or Inppl1 or Inpp5j or Synj1 or Inpp5j or Inpp5b or Inpp5e or Inpp5a | -
inositol-1,3,4,5-trisphosphate 5-phosphatase | h2o + 1d myo inositol 1 3 4 5 tetrakisphosphate c6h8o18p4 → phosphate + 1d-myo-inositol 1,3,4-trisphosphate | cytosol | - | Inpp5d or Synj1 or Inppl1 or Inpp5j or Synj1 or Inpp5j or Inpp5b or Inpp5e or Inpp5a | -
ATP:1D-Myo-Inositol-1, 3, 4-Trisphosphate 5-Phosphotransferase | atp c10h12n5o13p3 + 1d-myo-inositol 1,3,4-trisphosphate → proton + adp c10h12n5o10p2 + 1d myo inositol 1 3 4 5 tetrakisphosphate c6h8o18p4 | cytosol | - | Itpk1 | -
inositol-1,3,4-trisphosphate 1-phosphatase | h2o + 1d-myo-inositol 1,3,4-trisphosphate → phosphate + 1d-myo-inositol 3,4-bisphosphate | cytosol | 3.1.3.57 | LOC100755639 or Inpp1 | -
inositol-3,4-bisphosphate 4-phosphatase | h2o + 1d-myo-inositol 3,4-bisphosphate → phosphate + 1d-myo-inositol 3-phosphate(2-) | cytosol | 3.1.3.66 | Inpp4a or Inpp4b | -
phosphatidylinositol phospholipase C | h2o + 1-phosphatidyl-1d-myo-inositol(1-) → proton + Diacylglycerol + 1d-myo-inositol 1-phosphate(2-) | cytosol | - | Plcb1 or Plcg2 or Plch1 or Plcd3 or Plcz1 or Plcd4 or Plch2 or Plcg1 or Plce1 or Plcxd2 or Plcb4 or Plcb3 or Plcl1 or Plcb2 or Plcd1 | -
phosphatidylinositol-3,4,5-trisphosphate 5-phosphatase | h2o + 1-phosphatidyl-1d-myo-inositol 3,4,5-trisphosphate(7-) → phosphate + 1-phosphatidyl-1d-myo-inositol 3,4-bisphosphate(5-) | cytosol | - | Inpp5b or Inpp5j or Inpp5d or Inppl1 or Synj2 or Inpp5e or Synj1 or Inpp5j or Synj1 or Inpp5a | -
phosphatidylinositol 3-phosphate 5-kinase | atp c10h12n5o13p3 + 1-phosphatidyl-1d-myo-inositol 3-phosphate(3-) → proton + adp c10h12n5o10p2 + 1-phosphatidyl-1d-myo-inositol 3,5-bisphosphate(5-) | cytosol | - | LOC100750926 or Pip5k1c or Pip5k1a or Pikfyve | -
ATP:1D-Myo-Inositol-Hexakisphosphate 5-Phosphotransferase | atp c10h12n5o13p3 + Phytic acid → proton + adp c10h12n5o10p2 + 5 diphosphoinositol pentakisphosphate c6h6o27p7 | cytosol | - | Ip6k2 or Ppip5k2 or Ip6k3 or Ppip5k1 or Ip6k1 | -
5-diphosphoinositol-1,2,3,4,6-pentakisphosphate diphosphohydrolase | h2o + 5 diphosphoinositol pentakisphosphate c6h6o27p7 → phosphate + Phytic acid | cytosol | 3.6.1.52 | LOC100758392 or Nudt4 or LOC103158569 or Ip6k3 or Ip6k1 | -
inositol-1,2,3,4,5,6-hexaphosphate 2-phosphatase | h2o + Phytic acid → proton + phosphate + myo-inositol 1,3,4,5,6-pentakisphosphate(10-) | cytosol | - | Ip6k3 or Ip6k1 or LOC100758392 or Nudt4 or LOC103158569 | -
inositol-1,3,4,5,6-pentakisphosphate 2-kinase | atp c10h12n5o13p3 + myo-inositol 1,3,4,5,6-pentakisphosphate(10-) → adp c10h12n5o10p2 + Phytic acid | cytosol | - | Ippk | -
inositol hexakisphosphate kinase, nuclear | atp c10h12n5o13p3 + Phytic acid → proton + adp c10h12n5o10p2 + 5 diphosphoinositol pentakisphosphate c6h6o27p7 | nucleus | 2.7.4.21 | Ip6k2 or Ip6k3 or Ip6k1 | -
5-diphosphoinositol-1,2,3,4,6-pentakisphosphate diphosphohydrolase, nuclear | h2o + 5 diphosphoinositol pentakisphosphate c6h6o27p7 → phosphate + Phytic acid | nucleus | 3.6.1.52 | Ip6k2 or Ip6k1 or Ip6k3 or Nudt4 or LOC100758392 or LOC103158569 | -
diphosphoinositol-1,3,4,6-tetrakisphosphate diphosphohydrolase, nucleus | h2o + Phytic acid → proton + phosphate + myo-inositol 1,3,4,5,6-pentakisphosphate(10-) | nucleus | - | Ip6k3 or Ip6k2 or Ip6k1 or LOC100758392 or LOC103158569 | -
phosphatidylinositol-3,4,5-trisphosphate 3-phosphatase, nuclear | h2o + 1-phosphatidyl-1d-myo-inositol 3,4,5-trisphosphate(7-) → phosphate + phosphatidylinositol 4,5-bisphosphate | nucleus | - | Pten | -
phosphatidylinositol 4,5-bisphosphate 3-kinase, nuclear | atp c10h12n5o13p3 + phosphatidylinositol 4,5-bisphosphate → proton + adp c10h12n5o10p2 + 1-phosphatidyl-1d-myo-inositol 3,4,5-trisphosphate(7-) | nucleus | - | - | -
phosphatidylinositol-3,4-bisphosphate 3-phosphatase, nuclear | h2o + 1-phosphatidyl-1d-myo-inositol 3,4-bisphosphate(5-) → phosphate + 1-phosphatidyl-1d-myo-inositol 4-phosphate(3-) | nucleus | - | Pten | -
phosphatidylinositol 4-phosphate 3-kinase, nuclear | atp c10h12n5o13p3 + 1-phosphatidyl-1d-myo-inositol 4-phosphate(3-) → proton + adp c10h12n5o10p2 + 1-phosphatidyl-1d-myo-inositol 3,4-bisphosphate(5-) | nucleus | - | - | -

Genes: Mtmr7, Phpt1, Mtmr1, Mtmr2, Tns2, Nt5dc3, Fig4, Plppr5, Nt5c, Sgpp1, Ctdspl2, Ptprq, Mtmr6, Dusp11, Ptpdc1, Plpp7, Sgpp2, Mtmr14, Inppl1, Pmpca, Inpp5f, Nt5m, Plpp6, Sacm1l, LOC100758361, LOC100753123, Pten, Minpp1, Itpk1, LOC100750926, Pip5k1a, Pip5kl1, Pip5k1c, Ip6k2, Ppip5k2, Ip6k3, Ppip5k1, Ip6k1, LOC100758392, Nudt4, LOC103158569, Ippk, Inpp5d, Synj1, Inpp5j, Inpp5b, Inpp5e, Inpp5a, LOC100755639, Inpp1, Itpka, Itpkc, Itpkb, Impa1, Impa2, Isyna1, Inpp4a, Inpp4b, Synj2, Pip4k2b, Pip4k2a, Pikfyve, Pip4p1, Pip4p2, Inpp5k, Ocrl, Plcz1, Plcd3, Plcxd2, Plch1, Plce1, Plcg2, Plcb4, Plcb1, Plcb3, Plcg1, Plcl1, Plcd4, Plcb2, Plch2, Plcd1, Pik3r1, Pik3cb, Pik3r5, Pik3cg, Pik3ca, Pik3c2b, Pik3c2a, Pik3cd, Pik3r2, Pik3c2g, LOC100774067, Pik3c3, Pip4k2c